One subsystem of Path2Models BMID000000140650, a genome-scale metabolic model of Chloroflexus aurantiacus (strain ATCC 29364 / DSM 637 / Y-400-fl): 17 reactions and 20 genes.
The model assigns no subsystems; reactions are grouped by the KEGG pathway of their KEGG reaction, so a group may be only a fragment of its pathway. Arrows are two-way because the pipeline did not curate directions.

1. Phsophatidyl-L-serine carboxy-lyase, EC 4.1.1.65
   H(+) + 3-sn-phosphatidyl-L-serine ⇌ CO(2) + sn-glycero-3-phosphoethanolamine zwitterion  (intracellular)
   Genes: Chy400_1008 or MetaCyc_GHIY_1018_MONOMER
   KEGG R02055

2. sn-Glycero-3-phosphoethanolamine glycerophosphohydrolase, EC 3.1.4.2, 3.1.4.46
   H2O + sn-glycero-3-phosphoethanolamine zwitterion ⇌ H(+) + ethanolamine + sn-glycerol 3-phosphate(2-)  (intracellular)
   Genes: Chy400_0876
   KEGG R01470

3. L-1-phosphatidylethanolamine:L-serine phosphatidyltransferase, EC 2.7.8.29
   ethanolamine + 3-sn-phosphatidyl-L-serine ⇌ sn-glycero-3-phosphoethanolamine zwitterion + L-serine  (intracellular)
   Genes: Chy400_1008
   KEGG R07376

4. CDP-diacylglycerol:L-serine 3-phosphatidyltransferase, EC 2.7.8.8
   H(+) + CMP + 3-sn-phosphatidyl-L-serine ⇌ a CDP-diacylglycerol + L-serine  (intracellular)
   KEGG R01800

5. CTP:phosphatidate cytidyltransferase, EC 2.7.7.41
   H(+) + diphosphate(3-) + a CDP-diacylglycerol ⇌ H(+) + a 1,2-diacylglycerol-3-phosphate + CTP(3-)  (intracellular)
   Genes: Chy400_3851 or MetaCyc_GHIY_2929_MONOMER or MetaCyc_GHIY_3903_MONOMER
   KEGG R01799

6. acyl-CoA:1-acyl-sn-glycerol-3-phosphate 2-O-acyltransferase, EC 2.3.1.51
   a 1,2-diacylglycerol-3-phosphate + CoA ⇌ 1-acyl-sn-glycerol 3-phosphate + acyl-CoA  (intracellular)
   Genes: Chy400_0041 or Chy400_3772
   KEGG R02241

7. acyl-CoA:sn-glycerol-3-phosphate 1-O-acyltransferase, EC 2.3.1.15
   CoA + 1-acyl-sn-glycerol 3-phosphate ⇌ acyl-CoA + sn-glycerol 3-phosphate(2-)  (intracellular)
   KEGG R00851

8. sn-Glycerol-3-phosphate:(acceptor) 2-oxidoreductase, EC 1.1.5.3, 1.1.99.5
   H(+) + sn-glycerol 3-phosphate(2-) + FAD ⇌ H(+) + FADH2 + glycerone phosphate  (intracellular)
   Genes: Chy400_3549 or Chy400_3550 or Chy400_3551
   KEGG R00848

9. sn-Glycerol-3-phosphate:NADP+ 2-oxidoreductase, EC 1.1.1.261, 1.1.1.94
   H(+) + NADPH + glycerone phosphate ⇌ NADP(+) + sn-glycerol 3-phosphate(2-)  (intracellular)
   Genes: MetaCyc_GHIY_3600_MONOMER
   KEGG R00844

10. sn-Glycero-3-phosphocholine glycerophosphohydrolase, EC 3.1.4.2, 3.1.4.46
   H2O + L-alpha-glycerophosphocholine ⇌ H(+) + sn-glycerol 3-phosphate(2-) + choline  (intracellular)
   Genes: Chy400_0876
   KEGG R01030

11. CDP-diacylglycerol:sn-glycerol-3-phosphate 3-phosphatidyltransferase, EC 2.7.8.5
   H(+) + CMP + 3-(3-sn-phosphatidyl)-sn-glycerol 1-phosphate ⇌ a CDP-diacylglycerol + sn-glycerol 3-phosphate(2-)  (intracellular)
   Genes: Chy400_1303 or Chy400_1547 or Chy400_3047
   KEGG R01801

12. CDP-diacylglycerol:phosphatidylglycerol 3-phosphatidyltransferase, EC 2.7.8.-, 2.7.8.5
   H(+) + CMP + a cardiolipin ⇌ a CDP-diacylglycerol + sn-glycerol 3-phosphate(2-)  (intracellular)
   Genes: Chy400_3156
   KEGG R02030

13. R07390, EC 2.7.8.-
   alditol + a cardiolipin ⇌ 2 sn-glycerol 3-phosphate(2-)  (intracellular)
   Genes: Chy400_3156
   KEGG R07390

14. sn-Glycerol-3-phosphate:NAD+ 2-oxidoreductase, EC 1.1.1.261, 1.1.1.8, 1.1.1.94
   H(+) + NADH(2-) + glycerone phosphate ⇌ sn-glycerol 3-phosphate(2-) + NAD(+)  (intracellular)
   KEGG R00842

15. ATP:1,2-diacylglycerol 3-phosphotransferase, EC 2.7.1.107
   H(+) + a 1,2-diacylglycerol-3-phosphate + ADP ⇌ ATP + 1,2-diacyl-sn-glycerol  (intracellular)
   Genes: Chy400_0682 or MetaCyc_GHIY_690_MONOMER or MetaCyc_GHIY_2717_MONOMER or MetaCyc_GHIY_2968_MONOMER
   KEGG R02240

16. 1,2-diacyl-sn-glycerol 3-phosphate phosphohydrolase, EC 3.1.3.4, 3.1.3.81
   1,2-diacyl-sn-glycerol + phosphate ⇌ a 1,2-diacylglycerol-3-phosphate + H2O  (intracellular)
   Genes: Chy400_0682
   KEGG R02239

17. CTP:1,2-diacyl-sn-glycerol 3-phosphotransferase, EC 2.7.1.174
   H(+) + a 1,2-diacylglycerol-3-phosphate + CDP ⇌ 1,2-diacyl-sn-glycerol + CTP(3-)  (intracellular)
   Genes: Chy400_0682
   KEGG R09944

Subsystem: Glycerophospholipid metabolism